A KEGG organism pathway
Organism: Brucella melitensis NI (Prokaryotes > Bacteria > Alphaproteobacteria > Brucella)
Derived from the reference map by orthology, which does not show that the pathway is active here.

[Genes]
  BMNI_II0837: arginase [K01476; EC 3.5.3.1]
  BMNI_II0097: Lysine/ornithine decarboxylase [K01581; EC 4.1.1.17]
  BMNI_I1488: ubiquinol-cytochrome C reductase IRON-sulfur subunit [K00411; EC 7.1.1.8]

The pathway described above: Efferocytosis - Brucella melitensis NI
KEGG pathway bmw04148
Class: Cellular Processes > Transport and catabolism
